Ubiquinone and other terpenoid-quinone biosynthesis in Acutalibacter muris
Subsystem of 1796620.0 (lanl/friendlyNets), a genome-scale metabolic model of Acutalibacter muris. It holds 11 reactions and 4 genes.
The model file names no subsystems; reactions are grouped by the subsystem or pathway that their identifiers have in BiGG, VMH, KEGG or MetaCyc, so a group may be only a fragment of its pathway.

- 2-Oxoglutarate + L-Tyrosine <=> L-Glutamate + p-hydroxyphenylpyruvate in the cytosol. L-Tyrosine:2-oxoglutarate aminotransferase (EC 2.6.1.1, 2.6.1.5, 2.6.1.57), encoded by WP_066540622.1 or WP_236757254.1 or WP_066537671.1 or WP_066541469.1.
- Chorismate => 4-Hydroxybenzoate + Pyruvate in the cytosol. chorismate pyruvate-lyase (4-hydroxybenzoate-forming) (EC 4.1.3.40), no gene assigned.
- 4-Hydroxybenzoate + Farnesylfarnesylgeraniol => 3-Octaprenyl-4-hydroxybenzoate + PPi + H+ in the cytosol. all-trans-octaprenyl-diphosphate:4-hydroxybenzoate 3-octaprenyltransferase (EC 2.5.1.-, 2.5.1.39), no gene assigned.
- Chorismate => Isochorismate in the cytosol. Chorismate hydroxymutase (EC 5.4.4.2, 5.4.99.6), no gene assigned.
- Isochorismate + 2-Oxoglutarate + H+ => CO2 + 2-Succinyl-5-enolpyruvyl-6-hydroxy-3-cyclohexene-1-carboxylate in the cytosol. 2-succinyl-5-enolpyruvyl-6-hydroxy-3-cyclohexene-1-carboxylate synthase (EC 2.2.1.9), no gene assigned.
- 2-Succinyl-5-enolpyruvyl-6-hydroxy-3-cyclohexene-1-carboxylate => SHCHC + Pyruvate in the cytosol. 2-succinyl-6-hydroxy-2,4-cyclohexadiene-1-carboxylate synthase (EC 4.2.99.20), no gene assigned.
- SHCHC => H2O + Succinylbenzoate in the cytosol. (1R,6R)-6-hydroxy-2-succinylcyclohexa-2,4-diene-1-carboxylate hydrolyase (2-succinylbenzoate-forming) (EC 4.2.1.113), no gene assigned.
- Succinylbenzoate + ATP + CoA => PPi + AMP + H+ + Succinylbenzoyl-CoA in the cytosol. O-Succinylbenzoate:CoA ligase (AMP-forming) (EC 6.2.1.26), no gene assigned.
- 2-Octaprenyl-6-methoxyphenol + NADPH + O2 => H2O + NADP + H+ + 2-Octaprenyl-6-methoxy-1,4-benzoquinone in the cytosol. rxn03396 (EC 1.14.13.-), no gene assigned.
- 2-Octaprenyl-6-methoxy-1,4-benzoquinone + S-Adenosyl-L-methionine => 2-Octaprenyl-3-methyl-6-methoxy-1,4-benzoquinone + S-Adenosyl-homocysteine + H+ in the cytosol. rxn03397_c0 (EC 2.1.1.201), no gene assigned.
- NADPH + O2 + H+ + 2-Octaprenyl-3-methyl-6-methoxy-1,4-benzoquinone => 2-Octaprenyl-3-methyl-5-hydroxy-6-methoxy-1,4-benzoquinone + H2O + NADP in the cytosol. 2-Octaprenyl-3-methyl-6-methoxy-1,4-benzoquinone ,NADPH2:oxygen oxidoreductase (EC 1.14.13.-), no gene assigned.